Cardiolipin Biosynthesis CL(a-13:0/a-15:0/21:0/21:0) (SMP0359534)

Organism: Homo sapiens
Category: Metabolite Pathway / Metabolic

Summary:
Cardiolipin (CL) is an important component of the inner mitochondrial membrane where it constitutes about 20% of the total lipid composition. It is essential for the optimal function of numerous enzymes that are involved in mitochondrial energy metabolism (Wikipedia). Cardiolipin biosynthesis occurs mainly in the mitochondria, but there also exists an alternative synthesis route for CDP-diacylglycerol that takes place in the endoplasmic reticulum. This second route may supplement this pathway. All membrane-localized enzymes are coloured dark green in the image. First, dihydroxyacetone phosphate (or glycerone phosphate) from glycolysis is used by the cytosolic enzyme glycerol-3-phosphate dehydrogenase [NAD(+)] to synthesize sn-glycerol 3-phosphate. Second, the mitochondrial outer membrane enzyme glycerol-3-phosphate acyltransferase esterifies an acyl-group to the sn-1 position of sn-glycerol 3-phosphate to form 1-acyl-sn-glycerol 3-phosphate (lysophosphatidic acid or LPA). Third, the enzyme 1-acyl-sn-glycerol-3-phosphate acyltransferase converts LPA into phosphatidic acid (PA or 1,2-diacyl-sn-glycerol 3-phosphate) by esterifying an acyl-group to the sn-2 position of the glycerol backbone. PA is then transferred to the inner mitochondrial membrane to continue cardiolipin synthesis. Fourth, magnesium-dependent phosphatidate cytidylyltransferase catalyzes the conversion of PA into CDP-diacylglycerol. Fifth, CDP-diacylglycerol--glycerol-3-phosphate 3-phosphatidyltransferase synthesizes phosphatidylglycerophosphate (PGP). Sixth, phosphatidylglycerophosphatase and protein-tyrosine phosphatase dephosphorylates PGP to form phosphatidylglycerol (PG). Last, cardiolipin synthase catalyzes the synthesis of cardiolipin by transferring a phosphatidyl group from a second CDP-diacylglycerol to PG. It requires a divalent metal cation cofactor.

Reactions among these elements:
1. Dihydroxyacetone phosphate + NADH => Glycerol 3-phosphate + NAD; enzyme: Glycerol-3-phosphate dehydrogenase [NAD(+)], cytoplasmic (GPD1)
2. Anteisotridecanoyl-CoA + Glycerol 3-phosphate => Coenzyme A + LysoPA(a-13:0/0:0); enzyme: Glycerol-3-phosphate acyltransferase (GPAM)
3. LysoPA(a-13:0/0:0) + Anteisopentadecanoyl-CoA => PA(a-13:0/a-15:0) + Coenzyme A; enzyme: 1-Acyl-sn-glycerol-3-phosphate acyltransferase epsilon (AGPAT5)
4. Cytidine triphosphate + PA(a-13:0/a-15:0) => Pyrophosphate + CDP-DG(a-13:0/a-15:0); enzyme: Phosphatidate cytidylyltransferase 2 (CDS2)
5. CDP-DG(a-13:0/a-15:0) + Glycerol 3-phosphate => PGP(a-13:0/a-15:0) + Cytidine monophosphate; enzyme: CDP-diacylglycerol--glycerol-3-phosphate 3-phosphatidyltransferase, mitochondrial (PGS1)

Proteins:
Glycerol-3-phosphate dehydrogenase [NAD(+)], cytoplasmic (GPD1, P21695); 1-Acyl-sn-glycerol-3-phosphate acyltransferase epsilon (AGPAT5, Q9NUQ2); Phosphatidate cytidylyltransferase 2 (CDS2, O95674); CDP-diacylglycerol--glycerol-3-phosphate 3-phosphatidyltransferase, mitochondrial (PGS1, Q32NB8); Phosphatidylglycerophosphatase and protein-tyrosine phosphatase 1 (PTPMT1, Q8WUK0); Cardiolipin synthase (CRLS1, Q9UJA2); Glycerol-3-phosphate acyltransferase

Genes in the diagram:
GPAM

Metabolites:
Anteisopentadecanoyl-CoA; Anteisotridecanoyl-CoA; CDP-DG(a-13:0/a-15:0); Coenzyme A; Cytidine monophosphate; Cytidine triphosphate; Dihydroxyacetone phosphate; Glycerol 3-phosphate; Hydrogen Ion; LysoPA(a-13:0/0:0); NAD; NADH; PA(a-13:0/a-15:0); PG(16:0/16:0); PGP(a-13:0/a-15:0); Phosphate; Pyrophosphate; Water

References:
PMID 16678169, PMID 21173190, PMID 22409430, PMID 16460752, PMID 24549054, PMID 7772607, PMID 14702039, PMID 17974005